Phosphatidylethanolamine Biosynthesis PE(18:1(9Z)/15:0) (SMP0150558, PW152227)

Organism: Bos taurus
Category: Metabolite Pathway / Metabolic
Propagated by homology from SMP0015260

Summary
Phosphatidylethanolamines (PE) are a class of phospholipids that incorporate a phosphoric acid headgroup into a diacylglycerol backbone. They are the second most abundant phospholipid in eukaryotic cell membranes, and contrary to phosphatidylcholine, it is concentrated with phosphatidylserine in the cell membrane's inner leaflet. In Homo sapiens, there exist two phosphatidylethanolamine biosynthesis pathways. In the visualization, all enzymes that are dark green in colour are membrane-localized. The first pathway synthesizes phosphatidylethanolamine from ethanolamine via the Kennedy pathway. First, the cytosol-localized enzyme choline/ethanolamine kinase catalyzes the conversion of choline into phosphocholine. Second, choline-phosphate cytidylyltransferase, localized to the endoplasmic reticulum membrane, catalyzes the conversion of phosphocholine to CDP-choline. Last, choline/ethanolaminephosphotransferase catalyzes phosphatidylcholine biosynthesis from CDP-choline. It requires either magnesium or manganese ions as cofactors. Phosphatidylethanolamine is also synthesized from phosphatidylserine at the mitochondrial inner membrane by phosphatidylserine decarboxylase. Phosphatidylserine, itself, is synthesized using a base-exchange reaction with phosphatidylcholine. This reaction is catalyzed by phosphatidylserine synthase which is located in the endoplasmic reticulum membrane.

Reactions among these elements
1. Ethanolamine + Adenosine triphosphate => O-Phosphoethanolamine + Adenosine diphosphate + Hydrogen Ion; enzyme: Choline/ethanolamine kinase
2. Cytidine triphosphate + O-Phosphoethanolamine => Pyrophosphate + CDP-ethanolamine; enzyme: Ethanolamine-phosphate cytidylyltransferase (PCYT2)
3. CDP-ethanolamine + DG(18:1(9Z)/15:0/0:0) => Cytidine monophosphate + PE(18:1(9Z)/15:0); enzyme: Choline/ethanolaminephosphotransferase
4. PC(18:1(9Z)/15:0) + L-Serine => Choline + PS(18:1(9Z)/15:0); enzyme: Phosphatidylserine synthase
5. PS(18:1(9Z)/15:0) => PE(18:1(9Z)/15:0) + Carbon dioxide; enzyme: Phosphatidylserine decarboxylase, phosphatidylserine decarboxylase

Proteins
Ethanolamine-phosphate cytidylyltransferase (PCYT2, Q5EA75)

Metabolites
Adenosine diphosphate; Adenosine triphosphate; Carbon dioxide; CDP-ethanolamine; Choline; Cytidine monophosphate; Cytidine triphosphate; DG(18:1(9Z)/15:0/0:0); Ethanolamine; Hydrogen Ion; L-Serine; O-Phosphoethanolamine; PC(18:1(9Z)/15:0); PE(18:1(9Z)/15:0); Phosphatidylcholine; PS(18:1(9Z)/15:0); Pyrophosphate

References
PMID 19393038, PMID 16305752, PMID 6859873